A KEGG organism pathway
Organism: Devosia sp. MC521 (Prokaryotes > Bacteria > Alphaproteobacteria > Devosia)
Derived from the reference map by orthology, which does not show that the pathway is active here.

Reaction sequence 1
(1) UDP-N-acetyl-alpha-D-glucosamine => UDP-2-acetamido-2,6-dideoxy-beta-L-arabino-hexos-4-ulose. UDP-N-acetyl-alpha-D-glucosamine <=> UDP-2-acetamido-2,6-dideoxy-beta-L-arabino-hexos-4-ulose + H2O (R09697, EC 4.2.1.115). Catalysed by UDP-N-acetylglucosamine 4,6-dehydratase: H4N61_00945.
(2) UDP-2-acetamido-2,6-dideoxy-beta-L-arabino-hexos-4-ulose <=> UDP-2-acetamido-2,6-dideoxy-beta-L-lyxo-4-hexulose (R12553, EC 1.1.1.367). Catalysed by UDP-2-acetamido-2,6-beta-L-arabino-hexul-4-ose reductase: H4N61_00950.
(3) UDP-2-acetamido-2,6-dideoxy-beta-L-lyxo-4-hexulose => UDP-2-acetamido-2,6-dideoxy-beta-L-talose. UDP-2-acetamido-2,6-dideoxy-beta-L-lyxo-4-hexulose + NADPH + H+ <=> UDP-2-acetamido-2,6-dideoxy-beta-L-talose + NADP+ (R12552, EC 1.1.1.367). Catalysed by UDP-2-acetamido-2,6-beta-L-arabino-hexul-4-ose reductase: H4N61_00950.
(4) UDP-2-acetamido-2,6-dideoxy-beta-L-talose <=> UDP-N-acetyl-beta-L-fucosamine (R10676, EC 5.1.3.28). Catalysed by UDP-N-acetyl-L-fucosamine synthase: wecB (H4N61_00955).

Reaction sequence 2 (genes listed for only part of it)
(1) D-Glucose 1-phosphate => dTDP-glucose. dTTP + D-Glucose 1-phosphate <=> Diphosphate + dTDP-glucose (R02328, EC 2.7.7.24). Catalysed by glucose-1-phosphate thymidylyltransferase: rfbA (H4N61_00995).
(2) dTDP-glucose => dTDP-4-oxo-6-deoxy-D-glucose. dTDP-glucose <=> dTDP-4-oxo-6-deoxy-D-glucose + H2O (R06513, EC 4.2.1.46). Catalysed by dTDP-glucose 4,6-dehydratase: rfbB (H4N61_01000).
(3) dTDP-4-oxo-6-deoxy-D-glucose => dTDP-4-amino-4,6-dideoxy-D-galactose. dTDP-4-amino-4,6-dideoxy-D-galactose + 2-Oxoglutarate <=> dTDP-4-oxo-6-deoxy-D-glucose + L-Glutamate (R04438, EC 2.6.1.59). Catalysed by dTDP-4-amino-4,6-dideoxygalactose transaminase: rffA (H4N61_00985).
(4) dTDP-4-amino-4,6-dideoxy-D-galactose => dTDP-4-acetamido-4,6-dideoxy-alpha-D-galactose. Reaction R10142. No gene is listed for this step.

Further reactions
- UDP-glucose => UDP-glucuronate. UDP-glucose + H2O + 2 NAD+ <=> UDP-glucuronate + 2 NADH + 2 H+ (R00286, EC 1.1.1.22). Catalysed by UDPglucose 6-dehydrogenase: H4N61_03065, H4N61_10830.
- dTDP-4-amino-4,6-dideoxy-D-glucose => dTDP-4-acetamido-4,6-dideoxy-D-glucose. Acetyl-CoA + dTDP-4-amino-4,6-dideoxy-D-glucose <=> CoA + dTDP-4-acetamido-4,6-dideoxy-D-glucose (R10174, EC 2.3.1.209). Catalysed by dTDP-4-amino-4,6-dideoxy-D-glucose acyltransferase: H4N61_00990.
- D-Mannose 1-phosphate <=> GDP-mannose. GTP + D-Mannose 1-phosphate <=> Diphosphate + GDP-mannose (R00885, EC 2.7.7.13). Catalysed by mannose-1-phosphate guanylyltransferase: H4N61_10470.
- D-Glucose 1-phosphate <=> UDP-glucose. UTP + D-Glucose 1-phosphate <=> Diphosphate + UDP-glucose (R00289, EC 2.7.7.9). Catalysed by UTP--glucose-1-phosphate uridylyltransferase: galU (H4N61_17530).
- N-Acetyl-alpha-D-glucosamine 1-phosphate => UDP-N-acetyl-alpha-D-glucosamine. UTP + N-Acetyl-alpha-D-glucosamine 1-phosphate <=> Diphosphate + UDP-N-acetyl-alpha-D-glucosamine (R00416, EC 2.7.7.23). Catalysed by bifunctional UDP-N-acetylglucosamine pyrophosphorylase / glucosamine-1-phosphate N-acetyltransferase: glmU (H4N61_09900).

This pathway is O-Antigen nucleotide sugar biosynthesis - Devosia sp. MC521.
KEGG pathway devo00541
Class: Metabolism > Glycan biosynthesis and metabolism

Modules complete in this genome
- UDP-L-FucNAc biosynthesis, UDP-GlcNAc => UDP-L-FucNAc (M00923)
